De Novo Triacylglycerol Biosynthesis TG(i-21:0/i-16:0/i-24:0) (SMP0104149, PW105189)

Organism: Mus musculus
Category: Metabolite Pathway / Metabolic
Propagated by homology from SMP0041374

Summary:
A triglyceride (TG, triacylglycerol, TAG, or triacylglyceride) is an ester derived from glycerol and three fatty acids. Triglycerides are the main constituents of body fat in humans and other animals, as well as vegetable fat. They are also present in the blood to enable the bidirectional transference of adipose fat and blood glucose from the liver, and are a major component of human skin oils (Wikipedia). De novo biosynthesis of triglycerides is also known as the phosphatidic acid pathway, and it is mainly associated with the liver and adipose tissue. All membrane-localized enzymes are coloured dark green in the image. First, dihydroxyacetone phosphate (or glycerone phosphate) from glycolysis is used by the cytosolic enzyme glycerol-3-phosphate dehydrogenase [NAD(+)] to synthesize sn-glycerol 3-phosphate. Second, the mitochondrial outer membrane enzyme glycerol-3-phosphate acyltransferase esterifies an acyl-group to the sn-1 position of sn-glycerol 3-phosphate to form 1-acyl-sn-glycerol 3-phosphate (lysophosphatidic acid or LPA). The next three steps are localized to the endoplasmic reticulum membrane. The enzyme 1-acyl-sn-glycerol-3-phosphate acyltransferase converts LPA into phosphatidic acid (1,2-diacyl-sn-glycerol 3-phosphate) by esterifying an acyl-group to the sn-2 position of the glycerol backbone. Next, magnesium-dependent phosphatidate phosphatase catalyzes the conversion of phosphatidic acid into diacylglycerol. Last, the enzyme diacylglycerol O-acyltransferase synthesizes triacylglycerol from diacylglycerol and a fatty acyl-CoA.

Reactions and transport:
1. NADH + Dihydroxyacetone phosphate + Hydrogen Ion => NAD + Glycerol 3-phosphate; catalysed by Glycerol-3-phosphate dehydrogenase [NAD(+)], cytoplasmic (Gpd1)
2. Isoheneicosanoyl-CoA + Glycerol 3-phosphate => Coenzyme A + LPA(i-21:0/0:0); catalysed by Glycerol-3-phosphate acyltransferase 1, mitochondrial (Gpam)
3. Transport: LPA(i-21:0/0:0) [Mitochondrial Outer Membrane] => LPA(i-21:0/0:0) [Endoplasmic Reticulum Membrane]
4. Isohexadecanoyl-CoA + LPA(i-21:0/0:0) => Coenzyme A + PA(i-21:0/i-16:0); catalysed by 1-acyl-sn-glycerol-3-phosphate acyltransferase beta (Agpat2)
5. PA(i-21:0/i-16:0) + Water => DG(i-21:0/i-16:0/0:0) + Phosphate; catalysed by Phosphatidate phosphatase LPIN1 (Lpin1)
6. Isotetracosanoyl-CoA + DG(i-21:0/i-16:0/0:0) => Coenzyme A + TG(i-21:0/i-16:0/i-24:0); catalysed by Diacylglycerol O-acyltransferase 1 (Dgat1)

Linked pathways:
Glycolysis via Dihydroxyacetone phosphate

Proteins:
Diacylglycerol O-acyltransferase 1 (Dgat1, Q9Z2A7); Glycerol-3-phosphate acyltransferase 1, mitochondrial (Gpam, Q61586); Phosphatidate phosphatase LPIN1 (Lpin1, Q91ZP3); 1-acyl-sn-glycerol-3-phosphate acyltransferase beta (Agpat2, Q8K3K7); Glycerol-3-phosphate dehydrogenase [NAD(+)], cytoplasmic (Gpd1, P13707)

Metabolites:
Coenzyme A; DG(i-21:0/i-16:0/0:0); Dihydroxyacetone phosphate; Glycerol 3-phosphate; Hydrogen Ion; Isoheneicosanoyl-CoA; Isohexadecanoyl-CoA; Isotetracosanoyl-CoA; LPA(i-21:0/0:0); NAD; NADH; PA(i-21:0/i-16:0); Phosphate; TG(i-21:0/i-16:0/i-24:0); Water

References:
PMID 8944226, PMID 3027100, PMID 3755721, PMID 3015943, PMID 11792863, PMID 11138012, PMID 16141072